Pathway: Fatty acid metabolism - Thermus aquaticus
KEGG pathway taq01212
Organism: Thermus aquaticus (Prokaryotes > Bacteria > Deinococcota > Thermus)
The steps and any description are KEGG's general ones. This genome's genes are matched to them by orthology.
Class: Pathway map

Fatty acid biosynthesis, elongation (module M00083, complete in this genome):
Step 1: Acetyl-[acyl-carrier protein] + Malonyl-[acyl-carrier protein] => Acetoacetyl-[acp]. Acetyl-[acyl-carrier protein] + Malonyl-[acyl-carrier protein] <=> Acetoacetyl-[acp] + CO2 + Acyl-carrier protein (R04355, EC 2.3.1.179). Catalysed by 3-oxoacyl-[acyl-carrier-protein] synthase II: TO73_1551.
Step 2: Acetoacetyl-[acp] => (3R)-3-Hydroxybutanoyl-[acyl-carrier protein]. (3R)-3-Hydroxybutanoyl-[acyl-carrier protein] + NADP+ <=> Acetoacetyl-[acp] + NADPH + H+ (R04533, EC 1.1.1.100). Catalysed by 3-oxoacyl-[acyl-carrier protein] reductase: TO73_0662, TO73_0971, TO73_1934.
Step 3: (3R)-3-Hydroxybutanoyl-[acyl-carrier protein] => But-2-enoyl-[acyl-carrier protein]. (3R)-3-Hydroxybutanoyl-[acyl-carrier protein] <=> But-2-enoyl-[acyl-carrier protein] + H2O (R04428, EC 4.2.1.59). Catalysed by 3-hydroxyacyl-[acyl-carrier-protein] dehydratase: TO73_0321.
Step 4: But-2-enoyl-[acyl-carrier protein] => Butyryl-[acp]. Butyryl-[acp] + NAD+ <=> But-2-enoyl-[acyl-carrier protein] + NADH + H+ (R04429, EC 1.3.1.9). Catalysed by enoyl-[acyl-carrier protein] reductase I: TO73_2327. Alternatively: Butyryl-[acp] + NADP+ <=> But-2-enoyl-[acyl-carrier protein] + NADPH + H+ (R04430, EC 1.3.1.10). Catalysed by enoyl-[acyl-carrier protein] reductase I: TO73_2327.
Step 5: Butyryl-[acp] + Malonyl-[acyl-carrier protein] => 3-Oxohexanoyl-[acp]. Butyryl-[acp] + Malonyl-[acyl-carrier protein] <=> 3-Oxohexanoyl-[acp] + CO2 + Acyl-carrier protein (R04952, EC 2.3.1.179). Catalysed by 3-oxoacyl-[acyl-carrier-protein] synthase II: TO73_1551.
Step 6: 3-Oxohexanoyl-[acp] => (3R)-3-Hydroxyhexanoyl-[acyl-carrier protein]. (3R)-3-Hydroxyhexanoyl-[acyl-carrier protein] + NADP+ <=> 3-Oxohexanoyl-[acp] + NADPH + H+ (R04953, EC 1.1.1.100). Catalysed by 3-oxoacyl-[acyl-carrier protein] reductase: TO73_0662, TO73_0971, TO73_1934.
Step 7: (3R)-3-Hydroxyhexanoyl-[acyl-carrier protein] => trans-Hex-2-enoyl-[acp]. (3R)-3-Hydroxyhexanoyl-[acyl-carrier protein] <=> trans-Hex-2-enoyl-[acp] + H2O (R04954, EC 4.2.1.59). Catalysed by 3-hydroxyacyl-[acyl-carrier-protein] dehydratase: TO73_0321.
Step 8: trans-Hex-2-enoyl-[acp] => Hexanoyl-[acp]. Hexanoyl-[acp] + NAD+ <=> trans-Hex-2-enoyl-[acp] + NADH + H+ (R04955, EC 1.3.1.9). Catalysed by enoyl-[acyl-carrier protein] reductase I: TO73_2327. Alternatively: Hexanoyl-[acp] + NADP+ <=> trans-Hex-2-enoyl-[acp] + NADPH + H+ (R04956, EC 1.3.1.10). Catalysed by enoyl-[acyl-carrier protein] reductase I: TO73_2327.
Step 9: Hexanoyl-[acp] + Malonyl-[acyl-carrier protein] => 3-Oxooctanoyl-[acp]. Hexanoyl-[acp] + Malonyl-[acyl-carrier protein] <=> 3-Oxooctanoyl-[acp] + CO2 + Acyl-carrier protein (R04957, EC 2.3.1.179). Catalysed by 3-oxoacyl-[acyl-carrier-protein] synthase II: TO73_1551.
Step 10: 3-Oxooctanoyl-[acp] => (3R)-3-Hydroxyoctanoyl-[acyl-carrier protein]. (3R)-3-Hydroxyoctanoyl-[acyl-carrier protein] + NADP+ <=> 3-Oxooctanoyl-[acp] + NADPH + H+ (R04536, EC 1.1.1.100). Catalysed by 3-oxoacyl-[acyl-carrier protein] reductase: TO73_0662, TO73_0971, TO73_1934.
Step 11: (3R)-3-Hydroxyoctanoyl-[acyl-carrier protein] => trans-Oct-2-enoyl-[acp]. (3R)-3-Hydroxyoctanoyl-[acyl-carrier protein] <=> trans-Oct-2-enoyl-[acp] + H2O (R04537, EC 4.2.1.59). Catalysed by 3-hydroxyacyl-[acyl-carrier-protein] dehydratase: TO73_0321.
Step 12: trans-Oct-2-enoyl-[acp] => Octanoyl-[acp]. Octanoyl-[acp] + NAD+ <=> trans-Oct-2-enoyl-[acp] + NADH + H+ (R04958, EC 1.3.1.9). Catalysed by enoyl-[acyl-carrier protein] reductase I: TO73_2327. Alternatively: Octanoyl-[acp] + NADP+ <=> trans-Oct-2-enoyl-[acp] + NADPH + H+ (R04959, EC 1.3.1.10). Catalysed by enoyl-[acyl-carrier protein] reductase I: TO73_2327.
Step 13: Octanoyl-[acp] + Malonyl-[acyl-carrier protein] => 3-Oxodecanoyl-[acp]. Octanoyl-[acp] + Malonyl-[acyl-carrier protein] <=> 3-Oxodecanoyl-[acp] + CO2 + Acyl-carrier protein (R04960, EC 2.3.1.179). Catalysed by 3-oxoacyl-[acyl-carrier-protein] synthase II: TO73_1551.
Step 14: 3-Oxodecanoyl-[acp] => (3R)-3-Hydroxydecanoyl-[acyl-carrier protein]. (3R)-3-Hydroxydecanoyl-[acyl-carrier protein] + NADP+ <=> 3-Oxodecanoyl-[acp] + NADPH (R04534, EC 1.1.1.100). Catalysed by 3-oxoacyl-[acyl-carrier protein] reductase: TO73_0662, TO73_0971, TO73_1934.
Step 15: (3R)-3-Hydroxydecanoyl-[acyl-carrier protein] => trans-Dec-2-enoyl-[acp]. (3R)-3-Hydroxydecanoyl-[acyl-carrier protein] <=> trans-Dec-2-enoyl-[acp] + H2O (R04535, EC 4.2.1.59). Catalysed by 3-hydroxyacyl-[acyl-carrier-protein] dehydratase: TO73_0321.
Step 16: trans-Dec-2-enoyl-[acp] => Decanoyl-[acp]. Decanoyl-[acp] + NAD+ <=> trans-Dec-2-enoyl-[acp] + NADH + H+ (R04961, EC 1.3.1.9). Catalysed by enoyl-[acyl-carrier protein] reductase I: TO73_2327. Alternatively: Decanoyl-[acp] + NADP+ <=> trans-Dec-2-enoyl-[acp] + NADPH + H+ (R04962, EC 1.3.1.10). Catalysed by enoyl-[acyl-carrier protein] reductase I: TO73_2327.
Step 17: Decanoyl-[acp] + Malonyl-[acyl-carrier protein] => 3-Oxododecanoyl-[acp]. Decanoyl-[acp] + Malonyl-[acyl-carrier protein] <=> 3-Oxododecanoyl-[acp] + CO2 + Acyl-carrier protein (R04963, EC 2.3.1.179). Catalysed by 3-oxoacyl-[acyl-carrier-protein] synthase II: TO73_1551.
Step 18: 3-Oxododecanoyl-[acp] => (3R)-3-Hydroxydodecanoyl-[acyl-carrier protein]. (3R)-3-Hydroxydodecanoyl-[acyl-carrier protein] + NADP+ <=> 3-Oxododecanoyl-[acp] + NADPH + H+ (R04964, EC 1.1.1.100). Catalysed by 3-oxoacyl-[acyl-carrier protein] reductase: TO73_0662, TO73_0971, TO73_1934.
Step 19: (3R)-3-Hydroxydodecanoyl-[acyl-carrier protein] => trans-Dodec-2-enoyl-[acp]. (3R)-3-Hydroxydodecanoyl-[acyl-carrier protein] <=> trans-Dodec-2-enoyl-[acp] + H2O (R04965, EC 4.2.1.59). Catalysed by 3-hydroxyacyl-[acyl-carrier-protein] dehydratase: TO73_0321.
Step 20: trans-Dodec-2-enoyl-[acp] => Dodecanoyl-[acyl-carrier protein]. Dodecanoyl-[acyl-carrier protein] + NAD+ <=> trans-Dodec-2-enoyl-[acp] + NADH + H+ (R04724, EC 1.3.1.9). Catalysed by enoyl-[acyl-carrier protein] reductase I: TO73_2327. Alternatively: Dodecanoyl-[acyl-carrier protein] + NADP+ <=> trans-Dodec-2-enoyl-[acp] + NADPH + H+ (R04725, EC 1.3.1.10). Catalysed by enoyl-[acyl-carrier protein] reductase I: TO73_2327.
Step 21: Dodecanoyl-[acyl-carrier protein] + Malonyl-[acyl-carrier protein] => 3-Oxotetradecanoyl-[acp]. Dodecanoyl-[acyl-carrier protein] + Malonyl-[acyl-carrier protein] <=> 3-Oxotetradecanoyl-[acp] + CO2 + Acyl-carrier protein (R04726, EC 2.3.1.179). Catalysed by 3-oxoacyl-[acyl-carrier-protein] synthase II: TO73_1551.
Step 22: 3-Oxotetradecanoyl-[acp] => (3R)-3-Hydroxytetradecanoyl-[acyl-carrier protein]. (3R)-3-Hydroxytetradecanoyl-[acyl-carrier protein] + NADP+ <=> 3-Oxotetradecanoyl-[acp] + NADPH + H+ (R04566, EC 1.1.1.100). Catalysed by 3-oxoacyl-[acyl-carrier protein] reductase: TO73_0662, TO73_0971, TO73_1934.
Step 23: (3R)-3-Hydroxytetradecanoyl-[acyl-carrier protein] => trans-Tetradec-2-enoyl-[acp]. (3R)-3-Hydroxytetradecanoyl-[acyl-carrier protein] <=> trans-Tetradec-2-enoyl-[acp] + H2O (R04568, EC 4.2.1.59). Catalysed by 3-hydroxyacyl-[acyl-carrier-protein] dehydratase: TO73_0321.
Step 24: trans-Tetradec-2-enoyl-[acp] => Tetradecanoyl-[acp]. Tetradecanoyl-[acp] + NAD+ <=> trans-Tetradec-2-enoyl-[acp] + NADH + H+ (R04966, EC 1.3.1.9). Catalysed by enoyl-[acyl-carrier protein] reductase I: TO73_2327. Alternatively: Tetradecanoyl-[acp] + NADP+ <=> trans-Tetradec-2-enoyl-[acp] + NADPH + H+ (R04967, EC 1.3.1.10). Catalysed by enoyl-[acyl-carrier protein] reductase I: TO73_2327.
Step 25: Tetradecanoyl-[acp] + Malonyl-[acyl-carrier protein] => 3-Oxohexadecanoyl-[acp]. Tetradecanoyl-[acp] + Malonyl-[acyl-carrier protein] <=> 3-Oxohexadecanoyl-[acp] + CO2 + Acyl-carrier protein (R04968, EC 2.3.1.179). Catalysed by 3-oxoacyl-[acyl-carrier-protein] synthase II: TO73_1551.
Step 26: 3-Oxohexadecanoyl-[acp] => (3R)-3-Hydroxypalmitoyl-[acyl-carrier protein]. (3R)-3-Hydroxypalmitoyl-[acyl-carrier protein] + NADP+ <=> 3-Oxohexadecanoyl-[acp] + NADPH + H+ (R04543, EC 1.1.1.100). Catalysed by 3-oxoacyl-[acyl-carrier protein] reductase: TO73_0662, TO73_0971, TO73_1934.
Step 27: (3R)-3-Hydroxypalmitoyl-[acyl-carrier protein] => trans-Hexadec-2-enoyl-[acp]. (3R)-3-Hydroxypalmitoyl-[acyl-carrier protein] <=> trans-Hexadec-2-enoyl-[acp] + H2O (R04544, EC 4.2.1.59). Catalysed by 3-hydroxyacyl-[acyl-carrier-protein] dehydratase: TO73_0321.
Step 28: trans-Hexadec-2-enoyl-[acp] => Hexadecanoyl-[acp]. Hexadecanoyl-[acp] + NAD+ <=> trans-Hexadec-2-enoyl-[acp] + NADH + H+ (R04969, EC 1.3.1.9). Catalysed by enoyl-[acyl-carrier protein] reductase I: TO73_2327. Alternatively: Hexadecanoyl-[acp] + NADP+ <=> trans-Hexadec-2-enoyl-[acp] + NADPH + H+ (R04970, EC 1.3.1.10). Catalysed by enoyl-[acyl-carrier protein] reductase I: TO73_2327.

Fatty acid biosynthesis, initiation (module M00082, complete in this genome):
Step 1: Acetyl-CoA => Malonyl-CoA. ATP + Acetyl-CoA + HCO3- <=> ADP + Orthophosphate + Malonyl-CoA (R00742, EC 6.4.1.2). Catalysed by acetyl-CoA carboxylase, biotin carboxylase subunit: TO73_0750; acetyl-CoA carboxylase carboxyl transferase subunit alpha: TO73_0230; acetyl-CoA carboxylase carboxyl transferase subunit beta: TO73_0229; acetyl-CoA carboxylase biotin carboxyl carrier protein: TO73_0749.
Step 2: Malonyl-CoA => Malonyl-[acyl-carrier protein]. Malonyl-CoA + Acyl-carrier protein <=> CoA + Malonyl-[acyl-carrier protein] (R01626, EC 2.3.1.39). Catalysed by [acyl-carrier-protein] S-malonyltransferase: TO73_0663.
Step 3: From the substrate of step 1: Acetyl-CoA => Acetyl-[acyl-carrier protein]. Reaction R01624. No gene is listed for this step.
Step 4: Acetyl-[acyl-carrier protein] + Malonyl-[acyl-carrier protein] => Acetoacetyl-[acp]. Reaction R04355 (TO73_1551), as in step 1 of module M00083.
Alternative to steps 3-4: Acetyl-CoA + Malonyl-[acyl-carrier protein] => Acetoacetyl-[acp]. Acetyl-CoA + Malonyl-[acyl-carrier protein] <=> Acetoacetyl-[acp] + CoA + CO2 (R10707, EC 2.3.1.180). Catalysed by 3-oxoacyl-[acyl-carrier-protein] synthase III: TO73_0664, TO73_0928.

beta-Oxidation (module M00087, partly present):
Step 1: Palmitoyl-CoA => trans-Hexadec-2-enoyl-CoA. Palmitoyl-CoA + FAD <=> trans-Hexadec-2-enoyl-CoA + FADH2 (R01279, EC 1.3.8.7). Catalysed by acyl-CoA dehydrogenase: TO73_0830, TO73_0904, TO73_1043.
Step 2: trans-Hexadec-2-enoyl-CoA <=> (S)-3-Hydroxyhexadecanoyl-CoA. Reaction R04738. No gene is listed for this step.
Step 3: (S)-3-Hydroxyhexadecanoyl-CoA <=> 3-Oxopalmitoyl-CoA. (S)-3-Hydroxyhexadecanoyl-CoA + NAD+ <=> 3-Oxopalmitoyl-CoA + NADH + H+ (R04737, EC 1.1.1.35). Catalysed by 3-hydroxyacyl-CoA dehydrogenase: TO73_1062.
Step 4: 3-Oxopalmitoyl-CoA <=> Tetradecanoyl-CoA + Acetyl-CoA. Tetradecanoyl-CoA + Acetyl-CoA <=> CoA + 3-Oxopalmitoyl-CoA (R03991, EC 2.3.1.16). Catalysed by acetyl-CoA acyltransferase: TO73_0831, TO73_1061.
Step 5: Tetradecanoyl-CoA => trans-Tetradec-2-enoyl-CoA. Tetradecanoyl-CoA + FAD <=> trans-Tetradec-2-enoyl-CoA + FADH2 (R03990, EC 1.3.8.7). Catalysed by acyl-CoA dehydrogenase: TO73_0830, TO73_0904, TO73_1043.
Step 6: trans-Tetradec-2-enoyl-CoA <=> (S)-3-Hydroxytetradecanoyl-CoA. Reaction R04740. No gene is listed for this step.
Step 7: (S)-3-Hydroxytetradecanoyl-CoA <=> 3-Oxotetradecanoyl-CoA. (S)-3-Hydroxytetradecanoyl-CoA + NAD+ <=> 3-Oxotetradecanoyl-CoA + NADH (R04739, EC 1.1.1.35). Catalysed by 3-hydroxyacyl-CoA dehydrogenase: TO73_1062.
Step 8: 3-Oxotetradecanoyl-CoA <=> Lauroyl-CoA + Acetyl-CoA. Lauroyl-CoA + Acetyl-CoA <=> CoA + 3-Oxotetradecanoyl-CoA (R03858, EC 2.3.1.16). Catalysed by acetyl-CoA acyltransferase: TO73_0831, TO73_1061.
Step 9: Lauroyl-CoA => 2-trans-Dodecenoyl-CoA. Lauroyl-CoA + FAD <=> 2-trans-Dodecenoyl-CoA + FADH2 (R03857, EC 1.3.8.7). Catalysed by acyl-CoA dehydrogenase: TO73_0830, TO73_0904, TO73_1043.
Step 10: 2-trans-Dodecenoyl-CoA <=> (S)-3-Hydroxydodecanoyl-CoA. Reaction R04170. No gene is listed for this step.
Step 11: (S)-3-Hydroxydodecanoyl-CoA <=> 3-Oxododecanoyl-CoA. (S)-3-Hydroxydodecanoyl-CoA + NAD+ <=> 3-Oxododecanoyl-CoA + NADH + H+ (R04741, EC 1.1.1.35). Catalysed by 3-hydroxyacyl-CoA dehydrogenase: TO73_1062.
Step 12: 3-Oxododecanoyl-CoA <=> Decanoyl-CoA + Acetyl-CoA. Decanoyl-CoA + Acetyl-CoA <=> CoA + 3-Oxododecanoyl-CoA (R04742, EC 2.3.1.16). Catalysed by acetyl-CoA acyltransferase: TO73_0831, TO73_1061.
Step 13: Decanoyl-CoA => trans-Dec-2-enoyl-CoA. Decanoyl-CoA + FAD <=> trans-Dec-2-enoyl-CoA + FADH2 (R04754, EC 1.3.8.7). Catalysed by acyl-CoA dehydrogenase: TO73_0830, TO73_0904, TO73_1043.
Step 14: trans-Dec-2-enoyl-CoA <=> (S)-Hydroxydecanoyl-CoA. Reaction R04744. No gene is listed for this step.
Step 15: (S)-Hydroxydecanoyl-CoA <=> 3-Oxodecanoyl-CoA. (S)-Hydroxydecanoyl-CoA + NAD+ <=> 3-Oxodecanoyl-CoA + NADH + H+ (R04743, EC 1.1.1.35). Catalysed by 3-hydroxyacyl-CoA dehydrogenase: TO73_1062.
Step 16: 3-Oxodecanoyl-CoA <=> Octanoyl-CoA + Acetyl-CoA. Octanoyl-CoA + Acetyl-CoA <=> CoA + 3-Oxodecanoyl-CoA (R03778, EC 2.3.1.16). Catalysed by acetyl-CoA acyltransferase: TO73_0831, TO73_1061.
Step 17: Octanoyl-CoA => trans-Oct-2-enoyl-CoA. Octanoyl-CoA + FAD <=> trans-Oct-2-enoyl-CoA + FADH2 (R03777, EC 1.3.8.7). Catalysed by acyl-CoA dehydrogenase: TO73_0830, TO73_0904, TO73_1043.
Step 18: trans-Oct-2-enoyl-CoA <=> (S)-3-Hydroxyoctanoyl-CoA. Reaction R04746. No gene is listed for this step.
Step 19: (S)-3-Hydroxyoctanoyl-CoA <=> 3-Oxooctanoyl-CoA. (S)-3-Hydroxyoctanoyl-CoA + NAD+ <=> 3-Oxooctanoyl-CoA + NADH + H+ (R04745, EC 1.1.1.35). Catalysed by 3-hydroxyacyl-CoA dehydrogenase: TO73_1062.
Step 20: 3-Oxooctanoyl-CoA <=> Hexanoyl-CoA + Acetyl-CoA. Hexanoyl-CoA + Acetyl-CoA <=> CoA + 3-Oxooctanoyl-CoA (R04747, EC 2.3.1.16). Catalysed by acetyl-CoA acyltransferase: TO73_0831, TO73_1061.
Step 21: Hexanoyl-CoA => trans-Hex-2-enoyl-CoA. Hexanoyl-CoA + FAD <=> trans-Hex-2-enoyl-CoA + FADH2 (R04751, EC 1.3.8.7). Catalysed by acyl-CoA dehydrogenase: TO73_0830, TO73_0904, TO73_1043.
Step 22: trans-Hex-2-enoyl-CoA <=> (S)-Hydroxyhexanoyl-CoA. Reaction R04749. No gene is listed for this step.
Step 23: (S)-Hydroxyhexanoyl-CoA <=> 3-Oxohexanoyl-CoA. (S)-Hydroxyhexanoyl-CoA + NAD+ <=> 3-Oxohexanoyl-CoA + NADH + H+ (R04748, EC 1.1.1.35). Catalysed by 3-hydroxyacyl-CoA dehydrogenase: TO73_1062.
Step 24: 3-Oxohexanoyl-CoA <=> Butanoyl-CoA + Acetyl-CoA. Acetyl-CoA + Butanoyl-CoA <=> CoA + 3-Oxohexanoyl-CoA (R01177, EC 2.3.1.16, 2.3.1.9). Catalysed by acetyl-CoA C-acetyltransferase: TO73_1410; acetyl-CoA acyltransferase: TO73_0831, TO73_1061.
Step 25: Butanoyl-CoA <=> Crotonoyl-CoA. Butanoyl-CoA + FAD <=> FADH2 + Crotonoyl-CoA (R01175, EC 1.3.8.7). Catalysed by acyl-CoA dehydrogenase: TO73_0830, TO73_0904, TO73_1043.
Step 26: Crotonoyl-CoA <=> (S)-3-Hydroxybutanoyl-CoA. Reaction R03026. No gene is listed for this step.
Step 27: (S)-3-Hydroxybutanoyl-CoA <=> Acetoacetyl-CoA. (S)-3-Hydroxybutanoyl-CoA + NAD+ <=> Acetoacetyl-CoA + NADH + H+ (R01975, EC 1.1.1.35). Catalysed by 3-hydroxyacyl-CoA dehydrogenase: TO73_1062.
Step 28: Acetoacetyl-CoA <=> Acetyl-CoA. 2 Acetyl-CoA <=> CoA + Acetoacetyl-CoA (R00238, EC 2.3.1.16, 2.3.1.9). Catalysed by acetyl-CoA C-acetyltransferase: TO73_1410; acetyl-CoA acyltransferase: TO73_0831, TO73_1061.

Further reactions:
Hexadecanoic acid => Palmitoyl-CoA. ATP + Hexadecanoic acid + CoA <=> AMP + Palmitoyl-CoA + Diphosphate (R01280, EC 6.2.1.3). Catalysed by long-chain-fatty-acid---CoA ligase: TO73_0657, TO73_0910, TO73_0960, TO73_1545.
Hexadecanoyl-[acp] => 3-Oxostearoyl-[acp]. Hexadecanoyl-[acp] + Malonyl-[acyl-carrier protein] <=> 3-Oxostearoyl-[acp] + Acyl-carrier protein + CO2 (R07762, EC 2.3.1.179). Catalysed by 3-oxoacyl-[acyl-carrier-protein] synthase II: TO73_1551.
3-Oxostearoyl-[acp] => (3R)-3-Hydroxyoctadecanoyl-[acyl-carrier protein]. 3-Oxostearoyl-[acp] + NADPH + H+ <=> (3R)-3-Hydroxyoctadecanoyl-[acyl-carrier protein] + NADP+ (R07763, EC 1.1.1.100). Catalysed by 3-oxoacyl-[acyl-carrier protein] reductase: TO73_0662, TO73_0971, TO73_1934.
(3R)-3-Hydroxyoctadecanoyl-[acyl-carrier protein] => (2E)-Octadecenoyl-[acp]. (3R)-3-Hydroxyoctadecanoyl-[acyl-carrier protein] <=> (2E)-Octadecenoyl-[acp] + H2O (R07764, EC 2.3.1.-, 4.2.1.-). Catalysed by 3-hydroxyacyl-[acyl-carrier-protein] dehydratase: TO73_0321.
(2E)-Octadecenoyl-[acp] => Octadecanoyl-[acyl-carrier protein]. (2E)-Octadecenoyl-[acp] + NADH + H+ <=> Octadecanoyl-[acyl-carrier protein] + NAD+ (R07765, EC 1.3.1.9). Catalysed by enoyl-[acyl-carrier protein] reductase I: TO73_2327.

Modules complete in this genome:
beta-Oxidation, acyl-CoA synthesis (M00086)
Fatty acid biosynthesis, initiation (M00082)
Fatty acid biosynthesis, elongation (M00083)
